Nucleotide Metabolism in an organism or community that the file does not name
Subsystem of bin_51_operams (gzampieri/coco_paper), a genome-scale metabolic model of an organism or community that the file does not name. It holds 3 reactions and 3 genes.
The model file names no subsystems; reactions are grouped by the subsystem or pathway that their identifiers have in BiGG, VMH, KEGG or MetaCyc, so a group may be only a fragment of its pathway.

1. Adenylate kinase (Inorganic triphosphate) (ADK2), EC 2.7.4.3
   AMP + Inorganic triphosphate <-> ADP + Diphosphate  (cytosol)
   Genes: bin_51_operams__12_35

2. CMP deaminase (CMPDAi), EC 3.5.4.12
   CMP + H+ + H2O -> Ammonium + UMP  (cytosol)
   Genes: bin_51_operams__4_47

3. CTP synthase  NH3 (CTPS1), EC 6.3.4.2
   ATP + Ammonium + UTP -> ADP + CTP + 2 H+ + Phosphate  (cytosol)
   Genes: bin_51_operams__2_89